# Sulfur cycle - Nannospalax galili (Upper Galilee mountains blind mole rat)
KEGG pathway ngi01320
Organism: Nannospalax galili (Upper Galilee mountains blind mole rat) (Eukaryotes > Animals > Mammals > Rodents)
Projected from a reference pathway through KEGG orthologs, so not all of it need apply to this organism.
Class: Pathway map

[Reactions]
Sulfate => Adenylyl sulfate. ATP + Sulfate <=> Diphosphate + Adenylyl sulfate (R00529, EC 2.7.7.4). Catalysed by 3'-phosphoadenosine 5'-phosphosulfate synthase: Papss2 (103738049), Papss1 (103744697).
Adenylyl sulfate => 3'-Phosphoadenylyl sulfate. ATP + Adenylyl sulfate <=> ADP + 3'-Phosphoadenylyl sulfate (R00509, EC 2.7.1.25). Catalysed by 3'-phosphoadenosine 5'-phosphosulfate synthase: Papss2, Papss1.
